ecModel_batch (SysBioChalmers/EnzymeConstrained_humanModels): Arginine and proline metabolism
Organism: Homo sapiens
139 reactions and 37 genes.

- arginine + H+ => agmatine + CO2 in the mitochondria. HMR_4191 (EC 4.1.1.19), encoded by AZIN2.
- agmatine [mitochondria] + H2O [mitochondria] + 9.2593e-05 prot_Q9BSE5 [extracellular] => putrescine [mitochondria] + urea [mitochondria]. (No1), encoded by AGMAT.
- 4-methylthio-2-oxobutanoic acid + glutamine + 2 H+ => glutamate + methionine in the cytosol. HMR_8607, no gene assigned.
- arginine [cytosol] + H2O [cytosol] + 2.4539e-07 prot_P78540 [extracellular] => ornithine [cytosol] + urea [cytosol]. (No1), encoded by ARG2.
- H+ [cytosol] + ornithine [cytosol] + 3.5704e-06 prot_P11926 [extracellular] => CO2 [cytosol] + putrescine [cytosol]. (No1), encoded by ODC1.
- putrescine [cytosol] + S-adenosylmethioninamine [cytosol] + 0.0001462 prot_P19623 [extracellular] => 5-methylthioadenosine [cytosol] + H+ [cytosol] + spermidine [cytosol]. (No1), encoded by SRM.
- 5-methylthioadenosine [cytosol] + Pi [cytosol] + 4.7081e-05 prot_Q13126 [extracellular] => adenine [cytosol] + methylthioribose-1p [cytosol]. (No1), encoded by MTAP.
- S-adenosylmethioninamine + spermidine => pmet_HMR_4077 in the cytosol. (arm), encoded by SMS or SRM.
- pmet_HMR_4077 [cytosol] + 8.6806e-06 prot_P52788 [extracellular] => 5-methylthioadenosine [cytosol] + H+ [cytosol] + spermine [cytosol]. (No1), encoded by SMS.
- acetyl-CoA + spermine => pmet_HMR_6929_REV in the cytosol. (reversible) (arm), encoded by SAT1 or SAT2.
- 5.5556e-05 prot_P21673 [extracellular] + pmet_HMR_6929_REV [cytosol] => CoA [cytosol] + H+ [cytosol] + N1-acetylspermine [cytosol]. (reversible) (No1), encoded by SAT1.
- acetyl-CoA + N1-acetylspermine => CoA + H+ + N1,N12-diacetylspermine in the cytosol. (reversible), no gene assigned.
- CoA + H+ + N1,N12-diacetylspermine => acetyl-CoA + N1-acetylspermine in the cytosol. HMR_6956, no gene assigned.
- acetyl-CoA + putrescine => pmet_HMR_8603 in the cytosol. (arm), encoded by SAT1 or SAT2.
- 0.00032375 prot_P21673 [extracellular] + pmet_HMR_8603 [cytosol] => CoA [cytosol] + H+ [cytosol] + N-acetylputrescine [cytosol]. (No1), encoded by SAT1.
- H2O [cytosol] + N-acetylputrescine [cytosol] + O2 [cytosol] + 5.144e-05 prot_P21397 [extracellular] => H+ [cytosol] + H2O2 [cytosol] + N4-acetylaminobutanal [cytosol] + NH3 [cytosol]. (No1), encoded by MAOA.
- H2O + N4-acetylaminobutanal + NAD+ => pmet_HMR_8605 in the cytosol. (arm), encoded by ALDH3A2 or ALDH2 or ALDH1B1 or ALDH9A1 or ALDH7A1.
- 7.9365e-05 prot_P51648 [extracellular] + pmet_HMR_8605 [cytosol] => 4-acetamidobutanoate [cytosol] + 2 H+ [cytosol] + NADH [cytosol]. (No1), encoded by ALDH3A2.
- 7.9365e-05 prot_P05091 [extracellular] + pmet_HMR_8605 [cytosol] => 4-acetamidobutanoate [cytosol] + 2 H+ [cytosol] + NADH [cytosol]. (No2), encoded by ALDH2.
- 7.9365e-05 prot_P30837 [extracellular] + pmet_HMR_8605 [cytosol] => 4-acetamidobutanoate [cytosol] + 2 H+ [cytosol] + NADH [cytosol]. (No3), encoded by ALDH1B1.
- 7.9365e-05 prot_P49189 [extracellular] + pmet_HMR_8605 [cytosol] => 4-acetamidobutanoate [cytosol] + 2 H+ [cytosol] + NADH [cytosol]. (No4), encoded by ALDH9A1.
- 7.9365e-05 prot_P49419 [extracellular] + pmet_HMR_8605 [cytosol] => 4-acetamidobutanoate [cytosol] + 2 H+ [cytosol] + NADH [cytosol]. (No5), encoded by ALDH7A1.
- 0.00032375 prot_Q96F10 [extracellular] + pmet_HMR_8603 [cytosol] => CoA [cytosol] + H+ [cytosol] + N-acetylputrescine [cytosol]. (No2), encoded by SAT2.
- acetyl-CoA + spermidine => pmet_HMR_6938_REV in the cytosol. (reversible) (arm), encoded by SAT1 or SAT2.
- 3.1928e-05 prot_P21673 [extracellular] + pmet_HMR_6938_REV [cytosol] => CoA [cytosol] + H+ [cytosol] + N1-acetylspermidine [cytosol]. (reversible) (No1), encoded by SAT1.
- CoA + H+ + N1-acetylspermidine => pmet_HMR_6938 in the cytosol. (arm), encoded by SAT1 or SAT2.
- 4.9383e-06 prot_P21673 [extracellular] + pmet_HMR_6938 [cytosol] => acetyl-CoA [cytosol] + spermidine [cytosol]. (No1), encoded by SAT1.
- NAD+ [cytosol] + spermidine [cytosol] + 0.018519 prot_P49366 [extracellular] => dehydrospermidine [cytosol] + H+ [cytosol] + NADH [cytosol]. (reversible) (No1), encoded by DHPS.
- dehydrospermidine [cytosol] + H+ [cytosol] + NADH [cytosol] + 0.005848 prot_P49366 [extracellular] => NAD+ [cytosol] + spermidine [cytosol]. (No1), encoded by DHPS.
- dehydrospermidine [cytosol] + 0.005848 prot_P49366 [extracellular] => 1,3-diaminopropane [cytosol] + 1-pyrroline [cytosol]. (reversible) (No1), encoded by DHPS.
- 1,3-diaminopropane [cytosol] + 1-pyrroline [cytosol] + 0.005848 prot_P49366 [extracellular] => dehydrospermidine [cytosol]. (No1), encoded by DHPS.
- 4.9383e-06 prot_Q96F10 [extracellular] + pmet_HMR_6938 [cytosol] => acetyl-CoA [cytosol] + spermidine [cytosol]. (No2), encoded by SAT2.
- H2O + N1-acetylspermidine + O2 => pmet_HMR_6961 in the cytosol. (arm), encoded by SMOX or PAOX.
- 4.0611e-07 prot_Q9NWM0 [extracellular] + pmet_HMR_6961 [cytosol] => acetamidopropanal [cytosol] + H2O2 [cytosol] + putrescine [cytosol]. (No1), encoded by SMOX.
- H2O [cytosol] + O2 [cytosol] + putrescine [cytosol] + 2.5253e-06 prot_O75106 [extracellular] => 4-aminobutanal [cytosol] + H+ [cytosol] + H2O2 [cytosol] + NH3 [cytosol]. (No1), encoded by AOC2.
- 1.8519e-05 prot_Q6QHF9 [extracellular] + pmet_HMR_6961 [cytosol] => acetamidopropanal [cytosol] + H2O2 [cytosol] + putrescine [cytosol]. (No2), encoded by PAOX.
- 3.1928e-05 prot_Q96F10 [extracellular] + pmet_HMR_6938_REV [cytosol] => CoA [cytosol] + H+ [cytosol] + N1-acetylspermidine [cytosol]. (reversible) (No2), encoded by SAT2.
- CoA + H+ + N1-acetylspermine => pmet_HMR_6929 in the cytosol. (arm), encoded by SAT1 or SAT2.
- 0.0023148 prot_P21673 [extracellular] + pmet_HMR_6929 [cytosol] => acetyl-CoA [cytosol] + spermine [cytosol]. (No1), encoded by SAT1.
- 0.0023148 prot_Q96F10 [extracellular] + pmet_HMR_6929 [cytosol] => acetyl-CoA [cytosol] + spermine [cytosol]. (No2), encoded by SAT2.
- H2O + N1-acetylspermine + O2 => pmet_HMR_6958 in the cytosol. (arm), encoded by SMOX or PAOX.
- pmet_HMR_6958 [cytosol] + 0.00099206 prot_Q9NWM0 [extracellular] => acetamidopropanal [cytosol] + H2O2 [cytosol] + spermidine [cytosol]. (No1), encoded by SMOX.
- pmet_HMR_6958 [cytosol] + 8.7627e-06 prot_Q6QHF9 [extracellular] => acetamidopropanal [cytosol] + H2O2 [cytosol] + spermidine [cytosol]. (No2), encoded by PAOX.
- H2O + N1,N12-diacetylspermine + O2 => pmet_HMR_6963 in the cytosol. (arm), encoded by SMOX or PAOX.
- 3.6792e-05 prot_Q9NWM0 [extracellular] + pmet_HMR_6963 [cytosol] => acetamidopropanal [cytosol] + H2O2 [cytosol] + N1-acetylspermidine [cytosol]. (No1), encoded by SMOX.
- 8.7627e-06 prot_Q6QHF9 [extracellular] + pmet_HMR_6963 [cytosol] => acetamidopropanal [cytosol] + H2O2 [cytosol] + N1-acetylspermidine [cytosol]. (No2), encoded by PAOX.
- 5.5556e-05 prot_Q96F10 [extracellular] + pmet_HMR_6929_REV [cytosol] => CoA [cytosol] + H+ [cytosol] + N1-acetylspermine [cytosol]. (reversible) (No2), encoded by SAT2.
- 0.0001462 prot_P19623 [extracellular] + pmet_HMR_4077 [cytosol] => 5-methylthioadenosine [cytosol] + H+ [cytosol] + spermine [cytosol]. (No2), encoded by SRM.
- acetate [cytosol] + ornithine [cytosol] + 1.5694e-06 prot_Q03154 [extracellular] => H2O [cytosol] + N-acetylornithine [cytosol]. (reversible) (No1), encoded by ACY1.
- H2O [cytosol] + N-acetylornithine [cytosol] + 1.5694e-06 prot_Q03154 [extracellular] => acetate [cytosol] + ornithine [cytosol]. (No1), encoded by ACY1.
- CO2 [mitochondria] + H2O [mitochondria] + 6.6138e-11 prot_Q9Y2D0 [extracellular] => H+ [mitochondria] + HCO3- [mitochondria]. (No1), encoded by CA5B.
- H+ [cytosol] + SAM [cytosol] + 1.0265e-06 prot_P17707 [extracellular] => CO2 [cytosol] + S-adenosylmethioninamine [cytosol]. (No1), encoded by AMD1.
- H+ + ornithine + 3.5704e-06 prot_P11926 => CO2 + putrescine in the extracellular. (No1), encoded by ODC1.
- arginine [mitochondria] + H2O [mitochondria] + 2.4539e-07 prot_P78540 [extracellular] => ornithine [mitochondria] + urea [mitochondria]. (No1), encoded by ARG2.
- AKG [mitochondria] + ornithine [mitochondria] + 2.8534e-06 prot_P04181 [extracellular] => glutamate [mitochondria] + L-glutamate 5-semialdehyde [mitochondria]. (No1), encoded by OAT.
- glutamate [mitochondria] + 2 H+ [mitochondria] + NADH [mitochondria] + 2.3148e-05 prot_P30038 [extracellular] => H2O [mitochondria] + L-glutamate 5-semialdehyde [mitochondria] + NAD+ [mitochondria]. (No1), encoded by ALDH4A1.
- H2O [mitochondria] + L-glutamate 5-semialdehyde [mitochondria] + NAD+ [mitochondria] + 2.3148e-05 prot_P30038 [extracellular] => glutamate [mitochondria] + 2 H+ [mitochondria] + NADH [mitochondria]. (reversible) (No1), encoded by ALDH4A1.
- ATP [mitochondria] + glutamate [mitochondria] + 3.1271e-06 prot_P54886 [extracellular] => ADP [mitochondria] + glutamyl-5-phosphate [mitochondria]. (No1), encoded by ALDH18A1.
- glutamyl-5-phosphate [mitochondria] + H+ [mitochondria] + NADPH [mitochondria] + 3.1271e-06 prot_P54886 [extracellular] => L-glutamate 5-semialdehyde [mitochondria] + NADP+ [mitochondria] + Pi [mitochondria]. (No1), encoded by ALDH18A1.
- glutamate [mitochondria] + L-glutamate 5-semialdehyde [mitochondria] + 2.8534e-06 prot_P04181 [extracellular] => AKG [mitochondria] + ornithine [mitochondria]. (reversible) (No1), encoded by OAT.
- AKG + O2 + proline => pmet_HMR_4777 in the mitochondria. (arm), encoded by P4HA2 or P4HA1.
- 3.5613e-05 prot_O15460 [extracellular] + pmet_HMR_4777 [mitochondria] => CO2 [mitochondria] + succinate [mitochondria] + trans-4-hydroxy-L-proline [mitochondria]. (No1), encoded by P4HA2.
- NAD+ + trans-4-hydroxy-L-proline => pmet_HMR_4779 in the mitochondria. (arm), encoded by PYCR3 or PYCR2 or PYCR1.
- 1.2742e-06 prot_Q53H96 [extracellular] + pmet_HMR_4779 [mitochondria] => 2 H+ [mitochondria] + L-1-pyrroline-3-hydroxy-5-carboxylate [mitochondria] + NADH [mitochondria]. (No1), encoded by PYCR3.
- 2 H2O [mitochondria] + L-1-pyrroline-3-hydroxy-5-carboxylate [mitochondria] + NAD+ [mitochondria] + 2.3148e-05 prot_P30038 [extracellular] => H+ [mitochondria] + L-erythro-4-hydroxyglutamate [mitochondria] + NADH [mitochondria]. (No1), encoded by ALDH4A1.
- AKG + L-erythro-4-hydroxyglutamate => pmet_HMR_4786 in the mitochondria. (arm), encoded by GOT1 or GOT2.
- 8.6266e-07 prot_P17174 [extracellular] + pmet_HMR_4786 [mitochondria] => 4-hydroxy-2-oxoglutarate [mitochondria] + glutamate [mitochondria]. (No1), encoded by GOT1.
- 6.3131e-07 prot_P00505 [extracellular] + pmet_HMR_4786 [mitochondria] => 4-hydroxy-2-oxoglutarate [mitochondria] + glutamate [mitochondria]. (No2), encoded by GOT2.
- 2 H+ [mitochondria] + L-erythro-4-hydroxyglutamate [mitochondria] + NADH [mitochondria] + 2.3148e-05 prot_P30038 [extracellular] => H2O [mitochondria] + L-4-hydroxyglutamate semialdehyde [mitochondria] + NAD+ [mitochondria]. (No1), encoded by ALDH4A1.
- L-4-hydroxyglutamate semialdehyde [mitochondria] + 2.3148e-05 prot_P30038 [extracellular] => H+ [mitochondria] + H2O [mitochondria] + L-1-pyrroline-3-hydroxy-5-carboxylate [mitochondria]. (reversible) (No1), encoded by ALDH4A1.
- 2 H2O [mitochondria] + L-1-pyrroline-3-hydroxy-5-carboxylate [mitochondria] + NADP+ [mitochondria] + 9.2593e-05 prot_P30038 [extracellular] => H+ [mitochondria] + L-erythro-4-hydroxyglutamate [mitochondria] + NADPH [mitochondria]. (No1), encoded by ALDH4A1.
- L-erythro-4-hydroxyglutamate [mitochondria] + OAA [mitochondria] + 6.3131e-07 prot_P00505 [extracellular] => 4-hydroxy-2-oxoglutarate [mitochondria] + aspartate [mitochondria]. (No1), encoded by GOT2.
- H+ [mitochondria] + H2O [mitochondria] + L-1-pyrroline-3-hydroxy-5-carboxylate [mitochondria] + 2.3148e-05 prot_P30038 [extracellular] => L-4-hydroxyglutamate semialdehyde [mitochondria]. (No1), encoded by ALDH4A1.
- H2O [mitochondria] + L-4-hydroxyglutamate semialdehyde [mitochondria] + NAD+ [mitochondria] + 2.3148e-05 prot_P30038 [extracellular] => 2 H+ [mitochondria] + L-erythro-4-hydroxyglutamate [mitochondria] + NADH [mitochondria]. (reversible) (No1), encoded by ALDH4A1.
- 1.2742e-06 prot_Q96C36 [extracellular] + pmet_HMR_4779 [mitochondria] => 2 H+ [mitochondria] + L-1-pyrroline-3-hydroxy-5-carboxylate [mitochondria] + NADH [mitochondria]. (No2), encoded by PYCR2.
- 1.2742e-06 prot_P32322 [extracellular] + pmet_HMR_4779 [mitochondria] => 2 H+ [mitochondria] + L-1-pyrroline-3-hydroxy-5-carboxylate [mitochondria] + NADH [mitochondria]. (No3), encoded by PYCR1.
- NADP+ + trans-4-hydroxy-L-proline => pmet_HMR_4781 in the mitochondria. (arm), encoded by PYCR3 or PYCR2 or PYCR1.
- 5.0505e-06 prot_Q53H96 [extracellular] + pmet_HMR_4781 [mitochondria] => 2 H+ [mitochondria] + L-1-pyrroline-3-hydroxy-5-carboxylate [mitochondria] + NADPH [mitochondria]. (No1), encoded by PYCR3.
- 5.0505e-06 prot_Q96C36 [extracellular] + pmet_HMR_4781 [mitochondria] => 2 H+ [mitochondria] + L-1-pyrroline-3-hydroxy-5-carboxylate [mitochondria] + NADPH [mitochondria]. (No2), encoded by PYCR2.
- 5.0505e-06 prot_P32322 [extracellular] + pmet_HMR_4781 [mitochondria] => 2 H+ [mitochondria] + L-1-pyrroline-3-hydroxy-5-carboxylate [mitochondria] + NADPH [mitochondria]. (No3), encoded by PYCR1.
- 3.5613e-05 prot_P13674 [extracellular] + pmet_HMR_4777 [mitochondria] => CO2 [mitochondria] + succinate [mitochondria] + trans-4-hydroxy-L-proline [mitochondria]. (No2), encoded by P4HA1.
- L-glutamate 5-semialdehyde [mitochondria] + 3.9683e-05 prot_P30038 [extracellular] => 1-pyrroline-5-carboxylate [mitochondria] + H+ [mitochondria] + H2O [mitochondria]. (reversible) (No1), encoded by ALDH4A1.
- 1-pyrroline-5-carboxylate [mitochondria] + H+ [mitochondria] + H2O [mitochondria] + 0.00018519 prot_P30038 [extracellular] => L-glutamate 5-semialdehyde [mitochondria]. (No1), encoded by ALDH4A1.
- 1-pyrroline-5-carboxylate + 2 H+ + NADH => pmet_HMR_3837 in the mitochondria. (arm), encoded by PYCR3 or PYCR2 or PYCR1.
- 1.2742e-06 prot_Q53H96 [extracellular] + pmet_HMR_3837 [mitochondria] => NAD+ [mitochondria] + proline [mitochondria]. (No1), encoded by PYCR3.
- 1.2742e-06 prot_Q96C36 [extracellular] + pmet_HMR_3837 [mitochondria] => NAD+ [mitochondria] + proline [mitochondria]. (No2), encoded by PYCR2.
- 1.2742e-06 prot_P32322 [extracellular] + pmet_HMR_3837 [mitochondria] => NAD+ [mitochondria] + proline [mitochondria]. (No3), encoded by PYCR1.
- 1-pyrroline-5-carboxylate + 2 H+ + NADPH => pmet_HMR_8609 in the mitochondria. (arm), encoded by PYCR3 or PYCR2 or PYCR1.
- 3.7538e-06 prot_Q53H96 [extracellular] + pmet_HMR_8609 [mitochondria] => NADP+ [mitochondria] + proline [mitochondria]. (No1), encoded by PYCR3.
- 3.7538e-06 prot_Q96C36 [extracellular] + pmet_HMR_8609 [mitochondria] => NADP+ [mitochondria] + proline [mitochondria]. (No2), encoded by PYCR2.
- 3.7538e-06 prot_P32322 [extracellular] + pmet_HMR_8609 [mitochondria] => NADP+ [mitochondria] + proline [mitochondria]. (No3), encoded by PYCR1.
- FAD [mitochondria] + sarcosine [mitochondria] + THF [mitochondria] + 0.0042735 prot_Q9UL12 [extracellular] => 5,10-methylene-THF [mitochondria] + FADH2 [mitochondria] + glycine [mitochondria]. (No1), encoded by SARDH.
- CoA + H+ + N1,N12-diacetylspermine => acetyl-CoA + N1-acetylspermine in the peroxisome. HMR_6957, no gene assigned.
- acetyl-CoA + N1-acetylspermine => CoA + H+ + N1,N12-diacetylspermine in the peroxisome. (reversible), no gene assigned.
- H2O + N1,N12-diacetylspermine + O2 => pmet_HMR_6964 in the peroxisome. (arm), encoded by SMOX or PAOX.
- 3.6792e-05 prot_Q9NWM0 [extracellular] + pmet_HMR_6964 [peroxisome] => acetamidopropanal [peroxisome] + H2O2 [peroxisome] + N1-acetylspermidine [peroxisome]. (No1), encoded by SMOX.
- CoA + H+ + N1-acetylspermidine => pmet_HMR_6939 in the peroxisome. (arm), encoded by SAT1 or SAT2.
- 4.9383e-06 prot_P21673 [extracellular] + pmet_HMR_6939 [peroxisome] => acetyl-CoA [peroxisome] + spermidine [peroxisome]. (No1), encoded by SAT1.
- acetyl-CoA + spermine => pmet_HMR_6930_REV in the peroxisome. (reversible) (arm), encoded by SAT1 or SAT2.
- 5.5556e-05 prot_P21673 [extracellular] + pmet_HMR_6930_REV [peroxisome] => CoA [peroxisome] + H+ [peroxisome] + N1-acetylspermine [peroxisome]. (reversible) (No1), encoded by SAT1.
- CoA + H+ + N1-acetylspermine => pmet_HMR_6930 in the peroxisome. (arm), encoded by SAT1 or SAT2.
- 0.0023148 prot_P21673 [extracellular] + pmet_HMR_6930 [peroxisome] => acetyl-CoA [peroxisome] + spermine [peroxisome]. (No1), encoded by SAT1.
- acetyl-CoA + spermidine => pmet_HMR_6939_REV in the peroxisome. (reversible) (arm), encoded by SAT1 or SAT2.
- 3.1928e-05 prot_P21673 [extracellular] + pmet_HMR_6939_REV [peroxisome] => CoA [peroxisome] + H+ [peroxisome] + N1-acetylspermidine [peroxisome]. (reversible) (No1), encoded by SAT1.
- 3.1928e-05 prot_Q96F10 [extracellular] + pmet_HMR_6939_REV [peroxisome] => CoA [peroxisome] + H+ [peroxisome] + N1-acetylspermidine [peroxisome]. (reversible) (No2), encoded by SAT2.
- 0.0023148 prot_Q96F10 [extracellular] + pmet_HMR_6930 [peroxisome] => acetyl-CoA [peroxisome] + spermine [peroxisome]. (No2), encoded by SAT2.
- H2O + N1-acetylspermine + O2 => pmet_HMR_6959 in the peroxisome. (arm), encoded by SMOX or PAOX.
- 0.00099206 prot_Q9NWM0 [extracellular] + pmet_HMR_6959 [peroxisome] => acetamidopropanal [peroxisome] + H2O2 [peroxisome] + spermidine [peroxisome]. (No1), encoded by SMOX.
- 8.7627e-06 prot_Q6QHF9 [extracellular] + pmet_HMR_6959 [peroxisome] => acetamidopropanal [peroxisome] + H2O2 [peroxisome] + spermidine [peroxisome]. (No2), encoded by PAOX.
- 5.5556e-05 prot_Q96F10 [extracellular] + pmet_HMR_6930_REV [peroxisome] => CoA [peroxisome] + H+ [peroxisome] + N1-acetylspermine [peroxisome]. (reversible) (No2), encoded by SAT2.
- 4.9383e-06 prot_Q96F10 [extracellular] + pmet_HMR_6939 [peroxisome] => acetyl-CoA [peroxisome] + spermidine [peroxisome]. (No2), encoded by SAT2.
- 8.7627e-06 prot_Q6QHF9 [extracellular] + pmet_HMR_6964 [peroxisome] => acetamidopropanal [peroxisome] + H2O2 [peroxisome] + N1-acetylspermidine [peroxisome]. (No2), encoded by PAOX.
- 1-pyrroline-5-carboxylate [cytosol] + H+ [cytosol] + H2O [cytosol] + 0.00018519 prot_P30038 [extracellular] => L-glutamate 5-semialdehyde [cytosol]. (No1), encoded by ALDH4A1.
- L-glutamate 5-semialdehyde [cytosol] + 3.9683e-05 prot_P30038 [extracellular] => 1-pyrroline-5-carboxylate [cytosol] + H+ [cytosol] + H2O [cytosol]. (reversible) (No1), encoded by ALDH4A1.
- 1-pyrroline-5-carboxylate + 2 H+ + NADPH => pmet_HMR_3833 in the cytosol. (arm), encoded by PYCR3 or PYCR2 or PYCR1.
- pmet_HMR_3833 [cytosol] + 3.7538e-06 prot_Q53H96 [extracellular] => NADP+ [cytosol] + proline [cytosol]. (No1), encoded by PYCR3.
- AKG + O2 + proline => pmet_HMR_4776 in the cytosol. (arm), encoded by P4HA2 or P4HA1.
- pmet_HMR_4776 [cytosol] + 3.5613e-05 prot_O15460 [extracellular] => CO2 [cytosol] + succinate [cytosol] + trans-4-hydroxy-L-proline [cytosol]. (No1), encoded by P4HA2.
- NAD+ + trans-4-hydroxy-L-proline => pmet_HMR_4778 in the cytosol. (arm), encoded by PYCR3 or PYCR2 or PYCR1.
- 1.2742e-06 prot_Q53H96 [extracellular] + pmet_HMR_4778 [cytosol] => 2 H+ [cytosol] + L-1-pyrroline-3-hydroxy-5-carboxylate [cytosol] + NADH [cytosol]. (No1), encoded by PYCR3.
- 1.2742e-06 prot_Q96C36 [extracellular] + pmet_HMR_4778 [cytosol] => 2 H+ [cytosol] + L-1-pyrroline-3-hydroxy-5-carboxylate [cytosol] + NADH [cytosol]. (No2), encoded by PYCR2.
- 1.2742e-06 prot_P32322 [extracellular] + pmet_HMR_4778 [cytosol] => 2 H+ [cytosol] + L-1-pyrroline-3-hydroxy-5-carboxylate [cytosol] + NADH [cytosol]. (No3), encoded by PYCR1.
- NADP+ + trans-4-hydroxy-L-proline => pmet_HMR_4780 in the cytosol. (arm), encoded by PYCR3 or PYCR2 or PYCR1.
- 5.0505e-06 prot_Q53H96 [extracellular] + pmet_HMR_4780 [cytosol] => 2 H+ [cytosol] + L-1-pyrroline-3-hydroxy-5-carboxylate [cytosol] + NADPH [cytosol]. (No1), encoded by PYCR3.
- 5.0505e-06 prot_Q96C36 [extracellular] + pmet_HMR_4780 [cytosol] => 2 H+ [cytosol] + L-1-pyrroline-3-hydroxy-5-carboxylate [cytosol] + NADPH [cytosol]. (No2), encoded by PYCR2.
- 5.0505e-06 prot_P32322 [extracellular] + pmet_HMR_4780 [cytosol] => 2 H+ [cytosol] + L-1-pyrroline-3-hydroxy-5-carboxylate [cytosol] + NADPH [cytosol]. (No3), encoded by PYCR1.
- pmet_HMR_4776 [cytosol] + 3.5613e-05 prot_P13674 [extracellular] => CO2 [cytosol] + succinate [cytosol] + trans-4-hydroxy-L-proline [cytosol]. (No2), encoded by P4HA1.
- pmet_HMR_3833 [cytosol] + 3.7538e-06 prot_Q96C36 [extracellular] => NADP+ [cytosol] + proline [cytosol]. (No2), encoded by PYCR2.
- pmet_HMR_3833 [cytosol] + 3.7538e-06 prot_P32322 [extracellular] => NADP+ [cytosol] + proline [cytosol]. (No3), encoded by PYCR1.
- 1-pyrroline-5-carboxylate + 2 H+ + NADH => pmet_HMR_3835 in the cytosol. (arm), encoded by PYCR3 or PYCR2 or PYCR1.
- 1.2742e-06 prot_Q53H96 [extracellular] + pmet_HMR_3835 [cytosol] => NAD+ [cytosol] + proline [cytosol]. (No1), encoded by PYCR3.
- 1.2742e-06 prot_Q96C36 [extracellular] + pmet_HMR_3835 [cytosol] => NAD+ [cytosol] + proline [cytosol]. (No2), encoded by PYCR2.
- 1.2742e-06 prot_P32322 [extracellular] + pmet_HMR_3835 [cytosol] => NAD+ [cytosol] + proline [cytosol]. (No3), encoded by PYCR1.
- creatine [cytosol] + H+ [cytosol] + SAH [cytosol] + 7.3099e-05 prot_Q14353 [extracellular] => guanidinoacetate [cytosol] + SAM [cytosol]. (No1), encoded by GAMT.
- guanidinoacetate [cytosol] + SAM [cytosol] + 0.0034294 prot_Q14353 [extracellular] => creatine [cytosol] + H+ [cytosol] + SAH [cytosol]. (reversible) (No1), encoded by GAMT.
- 4-aminobutyrate [cytosol] + ATP [cytosol] + histidine [cytosol] + 5.9577e-05 prot_A5YM72 [extracellular] => AMP [cytosol] + 2 H+ [cytosol] + homocarnosine [cytosol] + PPi [cytosol]. (No1), encoded by CARNS1.
- H+ [cytosol] + H2O [cytosol] + homocarnosine [cytosol] + 4.4803e-06 prot_Q96KP4 [extracellular] => 4-aminobutyrate [cytosol] + histidine [cytosol]. (No1), encoded by CNDP2.
- ADP [mitochondria] + creatine-phosphate [mitochondria] + H+ [mitochondria] + 5.7475e-07 prot_P12277 [extracellular] => ATP [mitochondria] + creatine [mitochondria]. (No1), encoded by CKB.
- ATP [mitochondria] + creatine [mitochondria] + 6.6613e-07 prot_P12277 [extracellular] => ADP [mitochondria] + creatine-phosphate [mitochondria] + H+ [mitochondria]. (reversible) (No1), encoded by CKB.